# Microbial metabolism in diverse environments - Lacinutrix neustonica
KEGG pathway lnu01120
Organism: Lacinutrix neustonica (Prokaryotes > Bacteria > Bacteroidota > Lacinutrix)
Projected from a reference pathway through KEGG orthologs, so not all of it need apply to this organism.
Class: Pathway map

Pentose phosphate pathway, non-oxidative phase, fructose-6P => ribose-5P (module M00007, complete in this genome)
Step 1: D-Fructose 6-phosphate + D-Glyceraldehyde 3-phosphate <=> D-Erythrose 4-phosphate + D-Xylulose 5-phosphate (R01067, EC 2.2.1.1). Catalysed by transketolase: N7U66_19670.
Step 2: D-Erythrose 4-phosphate + D-Fructose 6-phosphate <=> Sedoheptulose 7-phosphate + D-Glyceraldehyde 3-phosphate. Sedoheptulose 7-phosphate + D-Glyceraldehyde 3-phosphate <=> D-Erythrose 4-phosphate + D-Fructose 6-phosphate (R08575, EC 2.2.1.2). Catalysed by transaldolase: fsa (N7U66_20385).
Step 3: Sedoheptulose 7-phosphate + D-Glyceraldehyde 3-phosphate <=> D-Ribose 5-phosphate + D-Xylulose 5-phosphate (R01641, EC 2.2.1.1). Catalysed by transketolase: N7U66_19670.
Step 4: D-Xylulose 5-phosphate <=> D-Ribulose 5-phosphate. D-Ribulose 5-phosphate <=> D-Xylulose 5-phosphate (R01529, EC 5.1.3.1). Catalysed by ribulose-phosphate 3-epimerase: rpe (N7U66_15660).
Step 5: D-Ribulose 5-phosphate <=> D-Ribose 5-phosphate. D-Ribose 5-phosphate <=> D-Ribulose 5-phosphate (R01056, EC 5.3.1.6). Catalysed by ribose 5-phosphate isomerase A: rpiA (N7U66_17080); ribose 5-phosphate isomerase B: rpiB (N7U66_12410).

Reductive pentose phosphate cycle (Calvin cycle) (module M00165, partly present)
Step 1: CO2 + D-Ribulose 1,5-bisphosphate <=> 3-Phospho-D-glycerate. Reaction R00024. No gene is listed for this step.
Step 2: 3-Phospho-D-glycerate <=> 3-Phospho-D-glyceroyl phosphate. Reaction R01512. No gene is listed for this step.
Step 3: 3-Phospho-D-glyceroyl phosphate <=> D-Glyceraldehyde 3-phosphate. D-Glyceraldehyde 3-phosphate + Orthophosphate + NAD+ <=> 3-Phospho-D-glyceroyl phosphate + NADH + H+ (R01061, EC 1.2.1.12, 1.2.1.59). Catalysed by glyceraldehyde 3-phosphate dehydrogenase (phosphorylating): gap (N7U66_03915), N7U66_19850; glyceraldehyde-3-phosphate dehydrogenase (NAD(P)+) (phosphorylating): N7U66_17010. Alternatively: D-Glyceraldehyde 3-phosphate + Orthophosphate + NADP+ <=> 3-Phospho-D-glyceroyl phosphate + NADPH + H+ (R01063, EC 1.2.1.59). Catalysed by glyceraldehyde-3-phosphate dehydrogenase (NAD(P)+) (phosphorylating): N7U66_17010.
Step 4: D-Glyceraldehyde 3-phosphate <=> Glycerone phosphate (R01015, EC 5.3.1.1). Catalysed by triosephosphate isomerase (TIM): tpiA (N7U66_18135).
Step 5: D-Glyceraldehyde 3-phosphate + Glycerone phosphate <=> D-Fructose 1,6-bisphosphate. D-Fructose 1,6-bisphosphate <=> Glycerone phosphate + D-Glyceraldehyde 3-phosphate (R01068, EC 4.1.2.13). Catalysed by fructose-bisphosphate aldolase, class II: fbaA (N7U66_15735).
Step 6: D-Fructose 1,6-bisphosphate <=> D-Fructose 6-phosphate. Reaction R00762. No gene is listed for this step.
Step 7: D-Fructose 6-phosphate + D-Glyceraldehyde 3-phosphate <=> D-Erythrose 4-phosphate + D-Xylulose 5-phosphate. Reaction R01067 (N7U66_19670), as in step 1 of module M00007.
Step 8: D-Erythrose 4-phosphate + Glycerone phosphate <=> Sedoheptulose 1,7-bisphosphate. Sedoheptulose 1,7-bisphosphate <=> Glycerone phosphate + D-Erythrose 4-phosphate (R01829, EC 4.1.2.13). Catalysed by fructose-bisphosphate aldolase, class II: fbaA.
Step 9: From the product of step 7: D-Erythrose 4-phosphate + D-Fructose 6-phosphate <=> Sedoheptulose 7-phosphate + D-Glyceraldehyde 3-phosphate. Reaction R08575 (fsa), as in step 2 of module M00007.
Step 10: From the product of step 8: Sedoheptulose 1,7-bisphosphate <=> Sedoheptulose 7-phosphate. Reaction R01845. No gene is listed for this step.
Step 11: Sedoheptulose 7-phosphate + D-Glyceraldehyde 3-phosphate <=> D-Ribose 5-phosphate + D-Xylulose 5-phosphate. Reaction R01641 (N7U66_19670), as in step 3 of module M00007.
Step 12: D-Ribose 5-phosphate <=> D-Ribulose 5-phosphate. Reaction R01056 (rpiA, rpiB), as in step 5 of module M00007.
Step 13: From the product of step 11: D-Xylulose 5-phosphate <=> D-Ribulose 5-phosphate. Reaction R01529 (rpe), as in step 4 of module M00007.
Step 14: D-Ribulose 5-phosphate <=> D-Ribulose 1,5-bisphosphate. Reaction R01523. No gene is listed for this step.

Further reactions
* Acetyl-CoA <=> Malonyl-CoA. ATP + Acetyl-CoA + HCO3- <=> ADP + Orthophosphate + Malonyl-CoA (R00742, EC 6.4.1.2). Catalysed by acetyl-CoA carboxylase carboxyl transferase subunit alpha: N7U66_19690.
* Propanoyl-CoA <=> (S)-Methylmalonyl-CoA. ATP + Propanoyl-CoA + HCO3- <=> ADP + Orthophosphate + (S)-Methylmalonyl-CoA (R01859, EC 6.4.1.3). Catalysed by propionyl-CoA carboxylase beta subunit: N7U66_00385.
* (S)-Methylmalonyl-CoA <=> (R)-Methylmalonyl-CoA. (R)-Methylmalonyl-CoA <=> (S)-Methylmalonyl-CoA (R02765, EC 5.1.99.1). Catalysed by methylmalonyl-CoA/ethylmalonyl-CoA epimerase: mce (N7U66_12250).
* (R)-Methylmalonyl-CoA <=> Succinyl-CoA (R00833, EC 5.4.99.2). Catalysed by methylmalonyl-CoA mutase: scpA (N7U66_06865).
* Succinate <=> Fumarate. Quinone + Succinate <=> Hydroquinone + Fumarate (R02164, EC 1.3.5.1). Catalysed by succinate dehydrogenase flavoprotein subunit: N7U66_14085.
* (S)-3-Hydroxybutanoyl-CoA <=> Acetoacetyl-CoA. (S)-3-Hydroxybutanoyl-CoA + NAD+ <=> Acetoacetyl-CoA + NADH + H+ (R01975, EC 1.1.1.35). Catalysed by 3-hydroxyacyl-CoA dehydrogenase: N7U66_06320.
* 2-Hydroxymuconate semialdehyde <=> 2-Hydroxymuconate. 2-Hydroxymuconate semialdehyde + NAD+ + H2O <=> 2-Hydroxymuconate + NADH + H+ (R02762, EC 1.2.1.85). Catalysed by aminomuconate-semialdehyde/2-hydroxymuconate-6-semialdehyde dehydrogenase: N7U66_09490.
* 2-Hydroxy-5-methyl-cis,cis-muconic semialdehyde <=> 2-Hydroxy-5-methyl-cis,cis-muconate. 2-Hydroxy-5-methyl-cis,cis-muconic semialdehyde + NAD+ + H2O <=> 2-Hydroxy-5-methyl-cis,cis-muconate + NADH + H+ (R05353, EC 1.2.1.85). Catalysed by aminomuconate-semialdehyde/2-hydroxymuconate-6-semialdehyde dehydrogenase: N7U66_09490.
* Pyruvate <=> Oxaloacetate. ATP + Pyruvate + HCO3- <=> ADP + Orthophosphate + Oxaloacetate (R00344, EC 6.4.1.1). Catalysed by pyruvate carboxylase subunit A: N7U66_00390.
* Succinate <=> Succinyl-CoA. ATP + Succinate + CoA <=> ADP + Orthophosphate + Succinyl-CoA (R00405, EC 6.2.1.5). Catalysed by succinyl-CoA synthetase alpha subunit: sucD (N7U66_01235).
* (2S)-Ethylmalonyl-CoA <=> (2R)-Ethylmalonyl-CoA (R09979, EC 5.1.99.1). Catalysed by methylmalonyl-CoA/ethylmalonyl-CoA epimerase: mce.
* Oxaloacetate + Acetyl-CoA <=> Citrate. Citrate + CoA <=> Acetyl-CoA + H2O + Oxaloacetate (R00351, EC 2.3.3.1). Catalysed by citrate synthase: N7U66_08785.
* 2-Oxoglutarate <=> L-Glutamate. L-Glutamate + NADP+ + H2O <=> 2-Oxoglutarate + Ammonia + NADPH + H+ (R00248, EC 1.4.1.4). Catalysed by glutamate dehydrogenase (NADP+): gdhA (N7U66_11485).
* L-Lysine <=> D-Lysine (R00460, EC 5.1.1.10). Catalysed by amino-acid racemase: N7U66_01000.
* 2-Phospho-D-glycerate <=> Phosphoenolpyruvate. 2-Phospho-D-glycerate <=> Phosphoenolpyruvate + H2O (R00658, EC 4.2.1.11). Catalysed by enolase 1/2/3: eno (N7U66_08790).
* Phenylacetyl-CoA <=> 2-(1,2-Epoxy-1,2-dihydrophenyl)acetyl-CoA. Phenylacetyl-CoA + Oxygen + NADPH + H+ <=> 2-(1,2-Epoxy-1,2-dihydrophenyl)acetyl-CoA + H2O + NADP+ (R09838, EC 1.14.13.149). Catalysed by ring-1,2-phenylacetyl-CoA epoxidase subunit PaaB: paaB (N7U66_17590).
* (3S)-3-Hydroxyadipyl-CoA <=> 3-Oxoadipyl-CoA. (3S)-3-Hydroxyadipyl-CoA + NAD+ <=> 3-Oxoadipyl-CoA + NADH + H+ (R06941, EC 1.1.1.157). Catalysed by 3-hydroxybutyryl-CoA dehydrogenase: N7U66_20245.
* 3-Oxoadipyl-CoA <=> Succinyl-CoA. Succinyl-CoA + Acetyl-CoA <=> CoA + 3-Oxoadipyl-CoA (R00829, EC 2.3.1.174). Catalysed by 3-oxoadipyl-CoA thiolase: pcaF (N7U66_17635).
* 5,10-Methylenetetrahydrofolate <=> 5-Methyltetrahydrofolate. 5-Methyltetrahydrofolate + NAD+ <=> 5,10-Methylenetetrahydrofolate + NADH + H+ (R07168, EC 1.5.1.54). Catalysed by methylenetetrahydrofolate reductase (NADH): metF (N7U66_16315).
* L-Aspartate <=> 4-Phospho-L-aspartate. ATP + L-Aspartate <=> ADP + 4-Phospho-L-aspartate (R00480, EC 2.7.2.4). Catalysed by aspartate kinase: N7U66_14055.
* D-Fructose 6-phosphate <=> D-Fructose 1,6-bisphosphate. ATP + D-Fructose 6-phosphate <=> ADP + D-Fructose 1,6-bisphosphate (R00756, EC 2.7.1.11). Catalysed by 6-phosphofructokinase 1: N7U66_16985.
* Acetaldehyde <=> Acetate. Acetaldehyde + NAD+ + H2O <=> Acetate + NADH + H+ (R00710, EC 1.2.1.3). Catalysed by aldehyde dehydrogenase (NAD+): N7U66_02860.
* Fumarate + Acetoacetate <=> 4-Fumarylacetoacetate. Acetoacetate + Fumarate <=> 4-Fumarylacetoacetate + H2O (R01364, EC 3.7.1.2). Catalysed by fumarylacetoacetase: fahA (N7U66_20345).
* Pyruvate <=> Phosphoenolpyruvate. ATP + Pyruvate <=> ADP + Phosphoenolpyruvate (R00200, EC 2.7.1.40). Catalysed by pyruvate kinase: pyk (N7U66_11785).
* Pyruvate <=> Acetyl-CoA. Pyruvate + CoA + NAD+ <=> Acetyl-CoA + CO2 + NADH + H+ (R00209, EC 1.2.1.104). Catalysed by pyruvate dehydrogenase E1 component subunit alpha: pdhA (N7U66_07975); dihydrolipoyl dehydrogenase: lpdA (N7U66_04415).
* (S)-3-Hydroxybutanoyl-CoA <=> Acetoacetyl-CoA. (S)-3-Hydroxybutanoyl-CoA + NADP+ <=> Acetoacetyl-CoA + NADPH + H+ (R01976, EC 1.1.1.157). Catalysed by 3-hydroxybutyryl-CoA dehydrogenase: N7U66_20245.
* 2-Oxoglutarate <=> Succinyl-CoA. 2-Oxoglutarate + CoA + NAD+ <=> Succinyl-CoA + CO2 + NADH + H+ (R08549, EC 1.2.1.105). Catalysed by dihydrolipoyl dehydrogenase: lpdA; 2-oxoglutarate dehydrogenase E2 component (dihydrolipoamide succinyltransferase): N7U66_08425.
* L-Glutamyl-tRNA(Glu) <=> (S)-4-Amino-5-oxopentanoate. L-Glutamyl-tRNA(Glu) + NADPH + H+ <=> (S)-4-Amino-5-oxopentanoate + tRNA(Glu) + NADP+ (R04109, EC 1.2.1.70). Catalysed by glutamyl-tRNA reductase: hemA (N7U66_13555).
* Porphobilinogen <=> Hydroxymethylbilane. 4 Porphobilinogen + H2O <=> Hydroxymethylbilane + 4 Ammonia (R00084, EC 2.5.1.61). Catalysed by hydroxymethylbilane synthase: hemC (N7U66_13550).
* Isocitrate <=> Glyoxylate. Isocitrate <=> Succinate + Glyoxylate (R00479, EC 4.1.3.1). Catalysed by isocitrate/methylisocitrate lyase: N7U66_15170.
* 3-Phospho-D-glycerate <=> 3-Phosphonooxypyruvate. 3-Phospho-D-glycerate + NAD+ <=> 3-Phosphonooxypyruvate + NADH + H+ (R01513, EC 1.1.1.95). Catalysed by D-3-phosphoglycerate dehydrogenase / 2-oxoglutarate reductase: N7U66_01045.
* D-Ribose 5-phosphate <=> 5-Phospho-alpha-D-ribose 1-diphosphate. ATP + D-Ribose 5-phosphate <=> AMP + 5-Phospho-alpha-D-ribose 1-diphosphate (R01049, EC 2.7.6.1). Catalysed by ribose-phosphate pyrophosphokinase: N7U66_10930, prs (N7U66_16915).
* L-Serine <=> O-Acetyl-L-serine. L-Serine + Acetyl-CoA <=> O-Acetyl-L-serine + CoA (R00586, EC 2.3.1.30). Catalysed by serine O-acetyltransferase: N7U66_16365, N7U66_19285.
* Homogentisate <=> 4-Maleylacetoacetate. Homogentisate + Oxygen <=> 4-Maleylacetoacetate (R02519, EC 1.13.11.5). Catalysed by homogentisate 1,2-dioxygenase: N7U66_11200.
* L-Aspartate 4-semialdehyde <=> (2S,4S)-4-Hydroxy-2,3,4,5-tetrahydrodipicolinate. L-Aspartate 4-semialdehyde + Pyruvate <=> (2S,4S)-4-Hydroxy-2,3,4,5-tetrahydrodipicolinate + H2O (R10147, EC 4.3.3.7). Catalysed by 4-hydroxy-tetrahydrodipicolinate synthase: dapA (N7U66_19995).
* 3-Hydroxypimeloyl-CoA <=> 3-Oxopimeloyl-CoA. 3-Hydroxypimeloyl-CoA + NAD+ <=> 3-Oxopimeloyl-CoA + NADH + H+ (R05305, EC 1.1.1.35). Catalysed by 3-hydroxyacyl-CoA dehydrogenase: N7U66_06320.
* 3'-Phosphoadenylyl sulfate <=> Adenylyl sulfate. 3'-Phosphoadenylyl sulfate + H2O <=> Adenylyl sulfate + Orthophosphate (R00508, EC 3.1.3.7). Catalysed by bifunctional oligoribonuclease and PAP phosphatase NrnA: N7U66_07010.
* O-Succinyl-L-homoserine + Hydrogen sulfide <=> L-Homocysteine + Succinate (R01288, EC 2.5.1.-). Catalysed by O-succinylhomoserine sulfhydrylase: N7U66_16300.
* UDP-glucose <=> UDP-glucuronate. UDP-glucose + H2O + 2 NAD+ <=> UDP-glucuronate + 2 NADH + 2 H+ (R00286, EC 1.1.1.22). Catalysed by UDPglucose 6-dehydrogenase: N7U66_13050.
* (R)-Lactate <=> Pyruvate. (R)-Lactate + NAD+ <=> Pyruvate + NADH + H+ (R00704, EC 1.1.1.28). Catalysed by D-lactate dehydrogenase: N7U66_03640, N7U66_16970.
* Ethanol <=> Acetaldehyde. Ethanol + NADP+ <=> Acetaldehyde + NADPH + H+ (R00746, EC 1.1.1.2). Catalysed by alcohol/geraniol dehydrogenase (NADP+): N7U66_00240.
* D-Fructose 1-phosphate <=> Glycerone phosphate. D-Fructose 1-phosphate <=> Glycerone phosphate + D-Glyceraldehyde (R02568, EC 4.1.2.13). Catalysed by fructose-bisphosphate aldolase, class II: fbaA.
* L-Homoserine <=> O-Phospho-L-homoserine. ATP + L-Homoserine <=> ADP + O-Phospho-L-homoserine (R01771, EC 2.7.1.39). Catalysed by homoserine kinase: N7U66_04085.
* L-Threonine <=> Glycine. L-Threonine <=> Glycine + Acetaldehyde (R00751, EC 4.1.2.48). Catalysed by threonine aldolase: N7U66_02490.
* LL-2,6-Diaminoheptanedioate <=> meso-2,6-Diaminoheptanedioate (R02735, EC 5.1.1.7). Catalysed by diaminopimelate epimerase: dapF (N7U66_19860).
* meso-2,6-Diaminoheptanedioate <=> L-Lysine. meso-2,6-Diaminoheptanedioate <=> L-Lysine + CO2 (R00451, EC 4.1.1.20). Catalysed by diaminopimelate decarboxylase: lysA (N7U66_18470).
* D-Allose 6-phosphate <=> D-Allulose 6-phosphate (R09030, EC 5.3.1.6). Catalysed by ribose 5-phosphate isomerase B: rpiB.
* Geraniol <=> Geranial. Geraniol + NADP+ <=> Geranial + NADPH + H+ (R03581, EC 1.1.1.183). Catalysed by alcohol/geraniol dehydrogenase (NADP+): N7U66_00240.
* 3-Hydroxy-3-(4-methylpent-3-en-1-yl)glutaryl-CoA <=> 7-Methyl-3-oxo-6-octenoyl-CoA. 3-Hydroxy-3-(4-methylpent-3-en-1-yl)glutaryl-CoA <=> 7-Methyl-3-oxo-6-octenoyl-CoA + Acetate (R08090, EC 4.1.3.4). Catalysed by hydroxymethylglutaryl-CoA lyase: N7U66_19510.
* O-Phospho-L-serine <=> 3-Phosphonooxypyruvate. O-Phospho-L-serine + 2-Oxoglutarate <=> 3-Phosphonooxypyruvate + L-Glutamate (R04173, EC 2.6.1.52). Catalysed by phosphoserine aminotransferase: serC (N7U66_01050).
* 2,3,4,5-Tetrahydrodipicolinate <=> (2S,4S)-4-Hydroxy-2,3,4,5-tetrahydrodipicolinate. 2,3,4,5-Tetrahydrodipicolinate + NAD+ + H2O <=> (2S,4S)-4-Hydroxy-2,3,4,5-tetrahydrodipicolinate + NADH + H+ (R04198, EC 1.17.1.8). Catalysed by 4-hydroxy-tetrahydrodipicolinate reductase: dapB (N7U66_06905).
* 2,3,4,5-Tetrahydrodipicolinate <=> (2S,4S)-4-Hydroxy-2,3,4,5-tetrahydrodipicolinate. 2,3,4,5-Tetrahydrodipicolinate + NADP+ + H2O <=> (2S,4S)-4-Hydroxy-2,3,4,5-tetrahydrodipicolinate + NADPH + H+ (R04199, EC 1.17.1.8). Catalysed by 4-hydroxy-tetrahydrodipicolinate reductase: dapB.
* N-Succinyl-LL-2,6-diaminoheptanedioate <=> N-Succinyl-2-L-amino-6-oxoheptanedioate. N-Succinyl-LL-2,6-diaminoheptanedioate + 2-Oxoglutarate <=> N-Succinyl-2-L-amino-6-oxoheptanedioate + L-Glutamate (R04475, EC 2.6.1.17). Catalysed by acetylornithine/N-succinyldiaminopimelate aminotransferase: N7U66_16225, N7U66_18925.
* Chloroacetaldehyde <=> Chloroacetic acid. Chloroacetaldehyde + NAD+ + H2O <=> Chloroacetic acid + NADH + H+ (R05286, EC 1.2.1.3). Catalysed by aldehyde dehydrogenase (NAD+): N7U66_02860.
* trans-3-Chloroallyl aldehyde <=> trans-3-Chloroacrylic acid. trans-3-Chloroallyl aldehyde + H2O <=> trans-3-Chloroacrylic acid + 2 H+ (R05237, EC 1.2.1.3). Catalysed by aldehyde dehydrogenase (NAD+): N7U66_02860.
* cis-3-Chloroallyl aldehyde <=> cis-3-Chloroacrylic acid. cis-3-Chloroallyl aldehyde + H2O <=> cis-3-Chloroacrylic acid + 2 H+ (R05238, EC 1.2.1.3). Catalysed by aldehyde dehydrogenase (NAD+): N7U66_02860.
* Phenylacetonitrile <=> Phenylacetic acid. Phenylacetonitrile + 2 H2O <=> Phenylacetic acid + Ammonia (R07855, EC 3.5.5.1). Catalysed by nitrilase: N7U66_15875.
* Benzonitrile <=> Benzoate. Benzonitrile + 2 H2O <=> Benzoate + Ammonia (R05591, EC 3.5.5.1). Catalysed by nitrilase: N7U66_15875.
* Trinitrotoluene <=> 4-Hydroxylamino-2,6-dinitrotoluene. Trinitrotoluene + 2 NADPH + 2 H+ <=> 4-Hydroxylamino-2,6-dinitrotoluene + 2 NADP+ + H2O (R08014, EC 1.-.-.-). Catalysed by N-ethylmaleimide reductase: N7U66_01460.
* Trinitrotoluene <=> 4-Hydroxylamino-2,6-dinitrotoluene. Trinitrotoluene + 2 NADH + 2 H+ <=> 4-Hydroxylamino-2,6-dinitrotoluene + 2 NAD+ + H2O (R08017, EC 1.-.-.-). Catalysed by N-ethylmaleimide reductase: N7U66_01460.
* Trinitrotoluene <=> 2-Hydroxylamino-4,6-dinitrotoluene. Trinitrotoluene + 2 NADH + 2 H+ <=> 2-Hydroxylamino-4,6-dinitrotoluene + 2 NAD+ + H2O (R08042, EC 1.-.-.-). Catalysed by N-ethylmaleimide reductase: N7U66_01460.
* Nerol <=> cis-Citral. Nerol + NADP+ <=> cis-Citral + NADPH + H+ (R08083, EC 1.1.1.183). Catalysed by alcohol/geraniol dehydrogenase (NADP+): N7U66_00240.

Modules complete in this genome
* Pentose phosphate pathway, non-oxidative phase, fructose-6P => ribose-5P (M00007)

Related pathways
* Glycolysis / Gluconeogenesis; Citrate cycle (TCA cycle); Pentose phosphate pathway; Fructose and mannose metabolism; Ascorbate and aldarate metabolism; Purine metabolism; Glycine, serine and threonine metabolism; Lysine biosynthesis; Lysine degradation; Tyrosine metabolism; Phenylalanine metabolism; Benzoate degradation; Pyruvate metabolism; Chloroalkane and chloroalkene degradation; Glyoxylate and dicarboxylate metabolism; Nitrotoluene degradation; Styrene degradation; Methane metabolism; Carbon fixation by Calvin cycle; Other carbon fixation pathways; Nicotinate and nicotinamide metabolism; Pinene, camphor and geraniol degradation; Nitrogen metabolism; Sulfur metabolism
